One subsystem of ecoli_k12_genome (kshitijtandon/fisabio-gapseq-workshop), a genome-scale metabolic model of an organism or community that the file does not name: 34 reactions and 3 genes.

1. Acyl-CoA:2-acyl-sn-glycerol-3-phosphate O-acyltransferase, EC 2.3.1.51
   Acyl-CoA + 2-Acyl-sn-glycerol 3-phosphate => H+ + CoA + 1,2-diacyl-sn-glycerol 3-phosphate  (cytosol)
   Genes: NP_417490.1
   KEGG R02242; MetaNetX MNXR107401

2. Acyl-CoA:sn-glycerol-3-phosphate 2-O-acyltransferase, EC 2.3.1.15
   Glycerol-3-phosphate + Acyl-CoA => CoA + 2-Acyl-sn-glycerol 3-phosphate  (cytosol)
   Genes: NP_417531.1 or NP_418465.4
   KEGG R06872; MetaNetX MNXR110603

3. 1-tetradecanoyl-sn-glycerol 3-phosphate O-acyltransferase (n-C12:0), EC 2.3.1.51
   H+ + Dodecanoyl-ACP + 1-dodecanoyl-sn-glycerol 3-phosphate => ACP + 1,2-didodecanoyl-sn-glycerol 3-phosphate  (cytosol)
   Genes: NP_417490.1

4. 1-tetradecanoyl-sn-glycerol 3-phosphate O-acyltransferase (n-C14:0), EC 2.3.1.51
   H+ + Myristoyl-ACP + 1-tetradecanoyl-sn-glycerol 3-phosphate <=> ACP + 1,2-ditetradecanoyl-sn-glycerol 3-phosphate  (cytosol)
   Genes: NP_417490.1
   MetaNetX MNXR120588

5. glycerol-3-phosphate acyltransferase (C14:0), EC 2.3.1.15
   Glycerol-3-phosphate + Myristoyl-ACP <=> ACP + 1-tetradecanoyl-sn-glycerol 3-phosphate  (cytosol)
   Genes: NP_417531.1 or NP_418465.4
   MetaNetX MNXR120583

6. myristoyl-1-acylglycerol-3-phosphate O-acyltransferase, EC 2.3.1.51
   H+ + Myristoyl-CoA + 1-tetradecanoyl-sn-glycerol 3-phosphate => CoA + 1,2-ditetradecanoyl-sn-glycerol 3-phosphate  (cytosol)
   Genes: NP_417490.1
   MetaNetX MNXR120587

7. 1-tetradec-7-enoyl-sn-glycerol 3-phosphate O-acyltransferase (n-C14:1), EC 2.3.1.51
   Tetradecenoyl-ACP + 1-tetradec-7-enoyl-sn-glycerol 3-phosphate => ACP + 1,2-ditetradec-7-enoyl-sn-glycerol 3-phosphate  (cytosol)
   Genes: NP_417490.1

8. 1-hexadecanoyl-sn-glycerol 3-phosphate O-acyltransferase (n-C16:0), EC 2.3.1.51
   Palmitoyl-ACP + 1-hexadecanoyl-sn-glycerol 3-phosphate => ACP + 1,2-dihexadecanoyl-sn-glycerol 3-phosphate  (cytosol)
   Genes: NP_417490.1

9. 1-hexadec-7-enoyl-sn-glycerol 3-phosphate O-acyltransferase (n-C16:1), EC 2.3.1.51
   Hexadecenoyl-ACP + 1-hexadec-9-enoyl-sn-glycerol 3-phosphate => ACP + 1,2-dihexadec-9-enoyl-sn-glycerol 3-phosphate  (cytosol)
   Genes: NP_417490.1

10. 1-octadecanoyl-sn-glycerol 3-phosphate O-acyltransferase (n-C18:0), EC 2.3.1.51
   H+ + Octadecanoyl-ACP + 1-octadecanoyl-sn-glycerol 3-phosphate => ACP + 1,2-dioctadecanoyl-sn-glycerol 3-phosphate  (cytosol)
   Genes: NP_417490.1

11. 1-octadec-7-enoyl-sn-glycerol 3-phosphate O-acyltransferase (n-C18:1), EC 2.3.1.51
   Octadecenoyl-ACP + 1-octadec-11-enoyl-sn-glycerol 3-phosphate => ACP + 1,2-dioctadec-11-enoyl-sn-glycerol 3-phosphate  (cytosol)
   Genes: NP_417490.1

12. glycerol-3-phosphate acyltransferase (C12:0), EC 2.3.1.15
   Glycerol-3-phosphate + Dodecanoyl-ACP => ACP + 1-dodecanoyl-sn-glycerol 3-phosphate  (cytosol)
   Genes: NP_417531.1 or NP_418465.4

13. glycerol-3-phosphate acyltransferase (C14:1), EC 2.3.1.15
   H+ + Glycerol-3-phosphate + Tetradecenoyl-ACP => ACP + 1-tetradec-7-enoyl-sn-glycerol 3-phosphate  (cytosol)
   Genes: NP_417531.1 or NP_418465.4

14. glycerol-3-phosphate acyltransferase (C16:0), EC 2.3.1.15
   H+ + Glycerol-3-phosphate + Palmitoyl-ACP => ACP + 1-hexadecanoyl-sn-glycerol 3-phosphate  (cytosol)
   Genes: NP_417531.1 or NP_418465.4

15. glycerol-3-phosphate: acyl-coa acyltransferase (16:0), EC 2.3.1.15
   CoA + 1-hexadecanoyl-sn-glycerol 3-phosphate => H+ + Glycerol-3-phosphate + Palmitoyl-CoA  (cytosol)
   Genes: NP_417531.1 or NP_418465.4

16. glycerol-3-phosphate acyltransferase (C16:1), EC 2.3.1.15
   H+ + Glycerol-3-phosphate + Hexadecenoyl-ACP => ACP + 1-hexadec-9-enoyl-sn-glycerol 3-phosphate  (cytosol)
   Genes: NP_417531.1 or NP_418465.4

17. glycerol-3-phosphate acyltransferase (C18:0), EC 2.3.1.15
   Glycerol-3-phosphate + Octadecanoyl-ACP => ACP + 1-octadecanoyl-sn-glycerol 3-phosphate  (cytosol)
   Genes: NP_417531.1 or NP_418465.4

18. stearoyl-1-acylglycerol-3-phosphate O-acyltransferase, EC 2.3.1.51
   H+ + 1-octadecanoyl-sn-glycerol 3-phosphate + strcoa => CoA + 1,2-dioctadecanoyl-sn-glycerol 3-phosphate  (cytosol)
   Genes: NP_417490.1

19. glycerol-3-phosphate acyltransferase (C18:1), EC 2.3.1.15
   H+ + Glycerol-3-phosphate + Octadecenoyl-ACP => ACP + 1-octadec-11-enoyl-sn-glycerol 3-phosphate  (cytosol)
   Genes: NP_417531.1 or NP_418465.4

20. myristoyl-glycerol-3-phosphate O-acyltransferase, EC 2.3.1.15
   Glycerol-3-phosphate + Myristoyl-CoA => CoA + 1-tetradecanoyl-sn-glycerol 3-phosphate  (cytosol)
   Genes: NP_417531.1 or NP_418465.4

21. acyl-CoA:sn-glycerol-3-phosphate 1-O-acyltransferase, EC 2.3.1.15
   Glycerol-3-phosphate + strcoa => CoA + 1-octadecanoyl-sn-glycerol 3-phosphate  (cytosol)
   Genes: NP_417531.1 or NP_418465.4

22. isoheptadecanoyl-glycerol-3-phosphate O-acyltransferase, EC 2.3.1.15
   Glycerol-3-phosphate + fa11coa => CoA + 1-isoheptadecanoyl-sn-glycerol 3-phosphate  (cytosol)
   Genes: NP_417531.1 or NP_418465.4

23. isoheptadecanoyl-1-acylglycerol-3-phosphate O-acyltransferase, EC 2.3.1.51
   fa11coa + 1-isoheptadecanoyl-sn-glycerol 3-phosphate => H+ + CoA + 1,2-diisoheptadecanoyl-sn-glycerol 3-phosphate  (cytosol)
   Genes: NP_417490.1

24. anteisoheptadecanoyl-glycerol-3-phosphate O-acyltransferase, EC 2.3.1.15
   Glycerol-3-phosphate + fa12coa => CoA + 1-anteisoheptadecanoyl-sn-glycerol 3-phosphate  (cytosol)
   Genes: NP_417531.1 or NP_418465.4

25. anteisoheptadecanoyl-1-acylglycerol-3-phosphate O-acyltransferase, EC 2.3.1.51
   fa12coa + 1-anteisoheptadecanoyl-sn-glycerol 3-phosphate => H+ + CoA + 1,2-dianteisoheptadecanoyl-sn-glycerol 3-phosphate  (cytosol)
   Genes: NP_417490.1

26. isotetradecanoyl-glycerol-3-phosphate O-acyltransferase, EC 2.3.1.15
   Glycerol-3-phosphate + fa1coa => CoA + 1-isotetradecanoyl-sn-glycerol 3-phosphate  (cytosol)
   Genes: NP_417531.1 or NP_418465.4

27. isotetradecanoyl-1-acylglycerol-3-phosphate O-acyltransferase, EC 2.3.1.51
   fa1coa + 1-isotetradecanoyl-sn-glycerol 3-phosphate => H+ + CoA + 1,2-diisotetradecanoyl-sn-glycerol 3-phosphate  (cytosol)
   Genes: NP_417490.1

28. isopentadecanoyl-glycerol-3-phosphate O-acyltransferase, EC 2.3.1.15
   Glycerol-3-phosphate + fa3coa => CoA + 1-isopentadecanoyl-sn-glycerol 3-phosphate  (cytosol)
   Genes: NP_417531.1 or NP_418465.4

29. isopentadecanoyl-1-acylglycerol-3-phosphate O-acyltransferase, EC 2.3.1.51
   fa3coa + 1-isopentadecanoyl-sn-glycerol 3-phosphate => H+ + CoA + 1,2-diisopentadecanoyl-sn-glycerol 3-phosphate  (cytosol)
   Genes: NP_417490.1

30. anteisopentadecanoyl-glycerol-3-phosphate O-acyltransferase, EC 2.3.1.15
   Glycerol-3-phosphate + fa4coa => CoA + 1-anteisopentadecanoyl-sn-glycerol 3-phosphate  (cytosol)
   Genes: NP_417531.1 or NP_418465.4

31. anteisopentadecanoyl-1-acylglycerol-3-phosphate O-acyltransferase, EC 2.3.1.51
   fa4coa + 1-anteisopentadecanoyl-sn-glycerol 3-phosphate => H+ + CoA + 1,2-dianteisopentadecanoyl-sn-glycerol 3-phosphate  (cytosol)
   Genes: NP_417490.1

32. isohexadecanoyl-glycerol-3-phosphate O-acyltransferase, EC 2.3.1.15
   Glycerol-3-phosphate + fa6coa => CoA + 1-isohexadecanoyl-sn-glycerol 3-phosphate  (cytosol)
   Genes: NP_417531.1 or NP_418465.4

33. isohexadecanoyl-1-acylglycerol-3-phosphate O-acyltransferase, EC 2.3.1.51
   fa6coa + 1-isohexadecanoyl-sn-glycerol 3-phosphate => H+ + CoA + 1,2-diisohexadecanoyl-sn-glycerol 3-phosphate  (cytosol)
   Genes: NP_417490.1

34. palmitoyl-1-acylglycerol-3-phosphate O-acyltransferase, EC 2.3.1.51
   Palmitoyl-CoA + 1-hexadecanoyl-sn-glycerol 3-phosphate => CoA + 1,2-dihexadecanoyl-sn-glycerol 3-phosphate  (cytosol)
   Genes: NP_417490.1

Subsystem: oleate biosynthesis III (cyanobacteria)